Lipopolysaccharide Biosynthesis / Recycling in Escherichia coli str. K-12 substr. MG1655
Subsystem of met_ana (SBRG/MetPath), a genome-scale metabolic model of Escherichia coli str. K-12 substr. MG1655. It holds 71 reactions and 56 genes.

- Undecaprenyl-diphospho N-acetylglucosamine-N-acetylmannosaminuronate-N-acetamido-4,6-dideoxy-D-galactose [cytosol] -> Undecaprenyl-diphospho N-acetylglucosamine-N-acetylmannosaminuronate-N-acetamido-4,6-dideoxy-D-galactose [periplasm]. Enterobacterial common antigen transferase (flippase, cytoplasm to periplasm), encoded by wzxE.
- 2 Undecaprenyl-diphospho N-acetylglucosamine-N-acetylmannosaminuronate-N-acetamido-4,6-dideoxy-D-galactose -> (enterobacterial common antigen)x2 undecaprenyl-diphosphate + H+ + Undecaprenyl diphosphate in the periplasm. Enterobacterial common antigen polymerase (periplasm), encoded by wzyE and wzzE.
- (enterobacterial common antigen)x2 undecaprenyl-diphosphate + Undecaprenyl-diphospho N-acetylglucosamine-N-acetylmannosaminuronate-N-acetamido-4,6-dideoxy-D-galactose -> (enterobacterial common antigen)x3 undecaprenyl-diphosphate + H+ + Undecaprenyl diphosphate in the periplasm. Enterobacterial common antigen polymerase (periplasm), encoded by wzyE and wzzE.
- (enterobacterial common antigen)x3 undecaprenyl-diphosphate + Undecaprenyl-diphospho N-acetylglucosamine-N-acetylmannosaminuronate-N-acetamido-4,6-dideoxy-D-galactose -> (enterobacterial common antigen)x4 undecaprenyl-diphosphate + H+ + Undecaprenyl diphosphate in the periplasm. Enterobacterial common antigen polymerase (periplasm), encoded by wzyE and wzzE.
- Core oligosaccharide lipid A + (enterobacterial common antigen)x4 undecaprenyl-diphosphate -> (enterobacterial common antigen)x4 core oligosaccharide lipid A + H+ + Undecaprenyl diphosphate in the periplasm. Enterobacterial common antigen (x4) O-antigen ligase (periplasm), encoded by waaL.
- ATP [cytosol] + H2O [cytosol] + (enterobacterial common antigen)x4 core oligosaccharide lipid A [periplasm] -> ADP [cytosol] + H+ [cytosol] + Phosphate [cytosol] + (enterobacterial common antigen)x4 core oligosaccharide lipid A [extracellular space]. Enterobacterial common antigen (x4) core oligosaccharide lipid A transport via ABC system (periplasm to extracellular), encoded by lptA and lptB and lptC and lptF and lptG.
- Core oligosaccharide lipid A + Undecaprenyl diphosphate -> Core oligosaccharide lipid A diphosphate + Undecaprenyl phosphate in the periplasm. Lipid A core kinase (periplasm), encoded by lpxT.
- ATP [cytosol] + H2O [cytosol] + Core oligosaccharide lipid A diphosphate [periplasm] -> ADP [cytosol] + H+ [cytosol] + Phosphate [cytosol] + Core oligosaccharide lipid A diphosphate [extracellular space]. Core oligosaccharide lipid A diphosphate transport via ABC system (periplasm to extracellular), encoded by lptA and lptB and lptC and lptF and lptG.
- Undecaprenyl phosphate [periplasm] -> Undecaprenyl phosphate [cytosol]. Undecaprenyl phosphate transport (cytoplasm to periplasm), no gene assigned.
- Undecaprenyl phosphate + Uridine 5''-diphospho-{beta}-4-deoxy-4-formamido-L-arabinose -> Undecaprenyl phosphate-4-amino-4-formyl-L-arabinose + UDP in the cytosol. Undecaprenyl phosphate-L-Ara4FN transferase, encoded by arnC.
- H2O + Undecaprenyl phosphate-4-amino-4-formyl-L-arabinose -> Formate + Undecaprenyl phosphate-4-amino-4-deoxy-L-arabinose in the cytosol. Undecaprenyl phosphate-L-Ara4FN formylase, encoded by arnD.
- Undecaprenyl phosphate-4-amino-4-deoxy-L-arabinose [cytosol] -> Undecaprenyl phosphate-4-amino-4-deoxy-L-arabinose [periplasm]. Transport (cytoplasm to periplasm), encoded by arnE and arnF.
- Core oligosaccharide lipid A + Undecaprenyl phosphate-4-amino-4-deoxy-L-arabinose -> 4-Amino-4-deoxy-L-arabinose modified core oligosaccharide lipid A + Undecaprenyl phosphate in the periplasm. 4-amino-4-deoxy-L-arabinotransferase (LPS lipid A modification, periplasmic face of membrane)), encoded by arnT.
- ATP [cytosol] + H2O [cytosol] + 4-Amino-4-deoxy-L-arabinose modified core oligosaccharide lipid A [periplasm] -> ADP [cytosol] + H+ [cytosol] + Phosphate [cytosol] + 4-Amino-4-deoxy-L-arabinose modified core oligosaccharide lipid A [extracellular space]. Arabinose modified core oligosaccharide lipid A transport via ABC system (periplasm to extracellular), encoded by lptA and lptB and lptC and lptF and lptG.
- ATP [cytosol] + H2O [cytosol] + KDO(2)-lipid IV(A) [periplasm] -> ADP [cytosol] + H+ [cytosol] + Phosphate [cytosol] + KDO(2)-lipid IV(A) [extracellular space]. KDO(2)-lipid IV A transport via ABC system (periplasm to extracellular), encoded by lptA and lptB and lptC and lptF and lptG.
- D-Arabinose 5-phosphate + H2O + Phosphoenolpyruvate -> 3-Deoxy-D-manno-octulosonate 8-phosphate + Phosphate in the cytosol. 3-deoxy -D-manno-octulosonic -acid 8-phosphate synthase (EC 2.5.1.55), encoded by kdsA.
- H2O + 3-Deoxy-D-manno-octulosonate 8-phosphate -> 3-Deoxy-D-manno-2-octulosonate + Phosphate in the cytosol. 3-deoxy-manno-octulosonate-8-phosphatase (EC 3.1.3.45), encoded by kdsC.
- CTP + 3-Deoxy-D-manno-2-octulosonate -> CMP-3-deoxy-D-manno-octulosonate + Diphosphate in the cytosol. 3-deoxy-manno-octulosonate cytidylyltransferase (EC 2.7.7.38), encoded by kdsB.
- CMP-3-deoxy-D-manno-octulosonate + 2,3,2'3'-Tetrakis(beta-hydroxymyristoyl)-D-glucosaminyl-1,6-beta-D-glucosamine 1,4'-bisphosphate -> CMP + H+ + KDO-lipid IV(A) in the cytosol. 3-deoxy-D-manno-octulosonic acid transferase (EC 2.4.99.12), encoded by waaA.
- CMP-3-deoxy-D-manno-octulosonate + KDO-lipid IV(A) -> CMP + H+ + KDO(2)-lipid IV(A) in the cytosol. 3-deoxy-D-manno-octulosonic acid transferase (EC 2.4.99.13), encoded by waaA.
- Dodecanoyl-ACP (n-C12:0ACP) + KDO(2)-lipid IV(A) -> Acyl carrier protein + KDO(2)-lipid IV(A) with laurate in the cytosol. Endotoxin Synthesis (lauroyl transferase) (EC 2.3.1.241), encoded by lpxL.
- (R)-3-Hydroxytetradecanoyl-[acyl-carrier protein] + UDP-N-acetyl-D-glucosamine <-> Acyl carrier protein + UDP-3-O-(3-hydroxytetradecanoyl)-N-acetylglucosamine in the cytosol. UDP-N-acetylglucosamine acyltransferase (EC 2.3.1.129), encoded by acpP and lpxA.
- H2O + UDP-3-O-(3-hydroxytetradecanoyl)-N-acetylglucosamine -> Acetate + UDP-3-O-(3-hydroxytetradecanoyl)-D-glucosamine in the cytosol. UDP-3-O-acetylglucosamine deacetylase (EC 3.5.1.108), encoded by lpxC.
- (R)-3-Hydroxytetradecanoyl-[acyl-carrier protein] + UDP-3-O-(3-hydroxytetradecanoyl)-D-glucosamine -> Acyl carrier protein + H+ + UDP-2,3-bis(3-hydroxytetradecanoyl)glucosamine in the cytosol. UDP-3-O-(3-hydroxymyristoyl)glucosamine acyltransferase (EC 2.3.1.191), encoded by lpxD.
- 2,3-Bis(3-hydroxytetradecanoyl)-beta-D-glucosaminyl 1-phosphate + UDP-2,3-bis(3-hydroxytetradecanoyl)glucosamine -> H+ + Lipid A Disaccharide + UDP in the cytosol. Lipid A disaccaride synthase (EC 2.4.1.182), encoded by lpxB.
- ATP + Lipid A Disaccharide -> ADP + H+ + 2,3,2'3'-Tetrakis(beta-hydroxymyristoyl)-D-glucosaminyl-1,6-beta-D-glucosamine 1,4'-bisphosphate in the cytosol. Tetraacyldisaccharide 4'kinase (EC 2.7.1.130), encoded by lpxK.
- H2O + UDP-2,3-bis(3-hydroxytetradecanoyl)glucosamine -> 2 H+ + 2,3-Bis(3-hydroxytetradecanoyl)-beta-D-glucosaminyl 1-phosphate + UMP in the cytosol. UDP-sugar hydrolase (EC 3.6.1.54), encoded by lpxH.
- KDO(2)-lipid IV(A) with laurate + Myristoyl-ACP (n-C14:0ACP) -> Acyl carrier protein + KDO(2)-lipid (A) in the cytosol. Endotoxin Synthesis (myristoyl transferase) (EC 2.3.1.243), encoded by lpxM.
- ADP-L-glycero-D-manno-heptose + KDO(2)-lipid (A) -> ADP + H+ + Heptosyl-kdo2-lipidA in the cytosol. Heptosyltransferase I (LPS core synthesis) (EC 2.4), encoded by waaC.
- ADP-L-glycero-D-manno-heptose + Heptosyl-kdo2-lipidA -> ADP + H+ + Heptosyl-heptosyl-kdo2-lipidA in the cytosol. Heptosyltransferase II (LPS core synthesis) (EC 2), encoded by waaF.
- ATP + Heptosyl-heptosyl-kdo2-lipidA -> ADP + H+ + Phospho-heptosyl-heptosyl-kdo2-lipidA in the cytosol. LPS heptose kinase I (LPS core synthesis), encoded by waaP.
- ADP-L-glycero-D-manno-heptose + Phospho-heptosyl-heptosyl-kdo2-lipidA -> ADP + H+ + Heptosyl-phospho-heptosyl-heptosyl-kdo2-lipidA in the cytosol. Heptosyltransferase III (LPS core synthesis), encoded by waaQ.
- ATP + Heptosyl-phospho-heptosyl-heptosyl-kdo2-lipidA -> ADP + H+ + Phospho-heptosyl-phospho-heptosyl-heptosyl-kdo2-lipidA in the cytosol. LPS heptose kinase II (LPS core synthesis), encoded by waaY.
- CMP-3-deoxy-D-manno-octulosonate + Phospho-heptosyl-phospho-heptosyl-heptosyl-kdo2-lipidA -> CMP + H+ + Kdo-phospho-heptosyl-phospho-heptosyl-heptosyl-kdo2-lipidA in the cytosol. 3-deoxy-D-manno-octulosonic acid transferase III (LPS core biosynthesis), encoded by waaZ.
- DTDP-L-rhamnose + Kdo-phospho-heptosyl-phospho-heptosyl-heptosyl-kdo2-lipidA -> DTDP + H+ + Inner core oligosaccharide lipid A (E coli) in the cytosol. Rhamnosyltransferase I (LPS core biosynthesis), encoded by waaS.
- Inner core oligosaccharide lipid A (E coli) + UDPglucose -> Glucosyl-inner core oligosaccharide lipid A + H+ + UDP in the cytosol. Glucosyltransferase I (LPS core synthesis), encoded by waaG.
- Glucosyl-inner core oligosaccharide lipid A + UDPglucose -> Galactosyl-glucosyl-inner core oligosaccharide lipid A + H+ + UDP in the cytosol. Galactosyltransferase I (LPS core synthesis), encoded by waaB.
- Galactosyl-glucosyl-inner core oligosaccharide lipid A + UDPglucose -> Glucosyl-galactosyl-glucosyl-inner core oligosaccharide lipid A + H+ + UDP in the cytosol. Glucosyltransferase II (LPS core synthesis), encoded by waaO.
- Glucosyl-galactosyl-glucosyl-inner core oligosaccharide lipid A + UDPglucose -> Glucosyl-glucosyl-galactosyl-glucosyl-inner core oligosaccharide lipid A + H+ + UDP in the cytosol. Glucosyltransferase III (LPS core synthesis), encoded by waaJ.
- ADP-L-glycero-D-manno-heptose + Glucosyl-glucosyl-galactosyl-glucosyl-inner core oligosaccharide lipid A -> ADP + Core oligosaccharide lipid A + H+ in the cytosol. Heptosyltransferase IV (LPS core synthesis) (EC 2.4.1.56), encoded by waaU.
- ATP [cytosol] + Core oligosaccharide lipid A [cytosol] + H2O [cytosol] -> ADP [cytosol] + H+ [cytosol] + Phosphate [cytosol] + Core oligosaccharide lipid A [periplasm]. Core oligosaccharide lipid A transport via ABC system (periplasm), encoded by msbA.
- ATP [cytosol] + H2O [cytosol] + Core oligosaccharide lipid A [periplasm] -> ADP [cytosol] + H+ [cytosol] + Phosphate [cytosol] + Core oligosaccharide lipid A [extracellular space]. Core oligosaccharide lipid A transport via ABC system (periplasm to extracellular), encoded by lptA and lptB and lptC and lptF and lptG.
- Core oligosaccharide lipid A + H+ + Hexadecanoate (n-C16:0) -> H2O + Hepta-acylated core oligosaccharide lipid A (E. coli) in the extracellular space. Core oligosaccharide lipid A:hexadecanoate transferase (n-C16:0) (extracellular membrane), encoded by pagP.
- Core oligosaccharide lipid A + (O16 antigen)x4 undecaprenyl diphosphate -> H+ + (O16 antigen)x4 core oligosaccharide lipid A + Undecaprenyl diphosphate in the periplasm. O16 anitgen (x4) ligase (periplasm), encoded by waaL.
- ATP [cytosol] + H2O [cytosol] + (O16 antigen)x4 core oligosaccharide lipid A [periplasm] -> ADP [cytosol] + H+ [cytosol] + Phosphate [cytosol] + (O16 antigen)x4 core oligosaccharide lipid A [extracellular space]. O16 antigen (x4) core oligosaccharide lipid A transport via ABC system (periplasm to extracellular), encoded by lptA and lptB and lptC and lptF and lptG.
- ATP [cytosol] + H2O [cytosol] + KDO(2)-lipid (A) [cytosol] -> ADP [cytosol] + H+ [cytosol] + Phosphate [cytosol] + KDO(2)-lipid (A) [periplasm]. Lipid A transport via ABC system (periplasm), encoded by msbA.
- ATP [cytosol] + H2O [cytosol] + KDO(2)-lipid (A) [periplasm] -> ADP [cytosol] + H+ [cytosol] + Phosphate [cytosol] + KDO(2)-lipid (A) [extracellular space]. Lipid A transport via ABC system (periplasm to extracellular), encoded by lptA and lptB and lptC and lptF and lptG.
- H+ + Hexadecanoate (n-C16:0) + KDO(2)-lipid (A) -> H2O + Hepta-acylated KDO(2)-lipid (A) in the extracellular space. Lipid A:hexadecanoate transferase (n-C16:0) (extracellular membrane), encoded by pagP.
- KDO(2)-lipid (A) + Phosphatidylethanolamine (dihexadec-9enoyl, n-C16:1) -> 1,2-Diacyl-sn-glycerol (dihexadec-9-enoyl, n-C16:1) + Phosphoethanolamine KDO(2)-lipid (A) in the periplasm. Phosphoethanolamine transferase (c-C16:1), encoded by eptB.
- ATP [cytosol] + H2O [cytosol] + Phosphoethanolamine KDO(2)-lipid (A) [periplasm] -> ADP [cytosol] + H+ [cytosol] + Phosphate [cytosol] + Phosphoethanolamine KDO(2)-lipid (A) [extracellular space]. Phosphoethanolamine lipid A transport via ABC system (periplasm to extracellular), encoded by lptA and lptB and lptC and lptF and lptG.
- KDO(2)-lipid (A) + Phosphatidylethanolamine (dioctadec-11-enoyl, n-C18:1) -> 1,2-Diacyl-sn-glycerol (dioctadec-11-enoyl, n-C18:1) + Phosphoethanolamine KDO(2)-lipid (A) in the periplasm. Phosphoethanolamine transferase (c-C16:1), encoded by eptB.
- Cis-hexadec-9-enoyl-[acyl-carrier protein] (n-C16:1) + KDO(2)-lipid IV(A) -> Acyl carrier protein + KDO(2)-lipid IV(A) with palmitoleoyl in the cytosol. Endotoxin Synthesis (palmitoleoyl ACP), encoded by lpxP.
- KDO(2)-lipid IV(A) with palmitoleoyl + Myristoyl-ACP (n-C14:0ACP) -> Acyl carrier protein + Cold adapted KDO(2)-lipid (A) in the cytosol. Endotoxin Synthesis (myristoyl transferase), encoded by lpxM.
- ATP [cytosol] + H2O [cytosol] + Cold adapted KDO(2)-lipid (A) [cytosol] -> ADP [cytosol] + H+ [cytosol] + Phosphate [cytosol] + Cold adapted KDO(2)-lipid (A) [periplasm]. Lipid (cold) A transport via ABC system (periplasm), encoded by msbA.
- ATP [cytosol] + H2O [cytosol] + Cold adapted KDO(2)-lipid (A) [periplasm] -> ADP [cytosol] + H+ [cytosol] + Phosphate [cytosol] + Cold adapted KDO(2)-lipid (A) [extracellular space]. Cold lipid A transport via ABC system (periplasm to extracellular), encoded by lptA and lptB and lptC and lptF and lptG.
- Acetyl-CoA + Rhamanosyl-N-acetylglucosamyl-undecaprenyl diphosphate -> O-acetyl-rhamanosyl-N-acetylglucosamyl-undecaprenyl diphosphate + CoA in the cytosol. Rhamanosyl-N-acetylglucosamyl-undecaprenyl diphosphate O-acetyltransferase (LPS O16 antigen biosynthesis), encoded by wbbJ.
- O-acetyl-rhamanosyl-N-acetylglucosamyl-undecaprenyl diphosphate + UDPglucose -> Glucosyl-O-acetyl-rhamanosyl-N-acetylglucosamyl-undecaprenyl diphosphate + H+ + UDP in the cytosol. Glucosyltransferase I (LPS O16 antigen biosynthesis), encoded by wbbK.
- Glucosyl-O-acetyl-rhamanosyl-N-acetylglucosamyl-undecaprenyl diphosphate + UDP-D-galacto-1,4-furanose -> Galactofuranosyl-glucosyl-O-acetyl-rhamanosyl-N-acetylglucosamyl-undecaprenyl diphosphate + H+ + UDP in the cytosol. Galactofuranosyltransferase (LPS O16 antigen biosynthesis), encoded by wbbI.
- Galactofuranosyl-glucosyl-O-acetyl-rhamanosyl-N-acetylglucosamyl-undecaprenyl diphosphate + UDPglucose -> H+ + O16 antigen undecaprenyl diphosphate + UDP in the cytosol. Glucosyltransferase II (LPS O16 antigen biosynthesis), no gene assigned.
- O16 antigen undecaprenyl diphosphate [cytosol] -> O16 antigen undecaprenyl diphosphate [periplasm]. O16 antigen (flippase, cytoplasm to periplasm), encoded by rfbX.
- 2 O16 antigen undecaprenyl diphosphate -> H+ + (O16 antigen)x2 undecaprenyl diphosphate + Undecaprenyl diphosphate in the periplasm. O16 antigen polymerase (periplasm), encoded by wbbH and wzzB.
- (O16 antigen)x2 undecaprenyl diphosphate + O16 antigen undecaprenyl diphosphate -> H+ + (O16 antigen)x3 undecaprenyl diphosphate + Undecaprenyl diphosphate in the periplasm. O16 antigen polymerase (periplasm), encoded by wbbH and wzzB.
- (O16 antigen)x3 undecaprenyl diphosphate + O16 antigen undecaprenyl diphosphate -> H+ + (O16 antigen)x4 undecaprenyl diphosphate + Undecaprenyl diphosphate in the periplasm. O16 antigen polymerase (periplasm), encoded by wbbH and wzzB.
- Sedoheptulose 7-phosphate -> D-Glycero-D-manno-heptose 7-phosphate in the cytosol. Sedoheptulose 7-phosphate isomerase (EC 5.3.1.28), encoded by gmhA.
- ATP + D-Glycero-D-manno-heptose 7-phosphate -> ADP + D-Glycero-D-manno-heptose 1,7-bisphosphate + H+ in the cytosol. D-glycero-D-manno-heptose 7-phosphate kinase, encoded by hldE.
- D-Glycero-D-manno-heptose 1,7-bisphosphate + H2O -> D-Glycero-D-manno-heptose 1-phosphate + Phosphate in the cytosol. D-glycero-D-manno-heptose 1,7-bisphosphate phosphatase, encoded by gmhB.
- ATP + D-Glycero-D-manno-heptose 1-phosphate + H+ -> ADP-D-glycero-D-manno-heptose + Diphosphate in the cytosol. D-glycero-D-manno-hepose 1-phosphate adenyltransferase (EC 2.7.7.70), encoded by hldE.
- ADP-D-glycero-D-manno-heptose -> ADP-L-glycero-D-manno-heptose in the cytosol. ADP-D-glycero-D-manno-heptose epimerase (EC 5.1.3.20), encoded by rfaD.
- NAD+ + UDP-D-glucuronate -> CO2 + NADH + UDP-4-keto-pyranose in the cytosol. UDP-glucuronate C-4'' decarboxylase (EC 1.1.1.305), encoded by arnA.
- L-Glutamate + UDP-4-keto-pyranose <-> 2-Oxoglutarate + Uridine 5''-diphospho-{beta}-4-deoxy-4-amino-L-arabinose in the cytosol. UDP-4''-ketopentose:UDP-4-amino-4-deoxy-L-arabinose aminotransferase (EC 2.6.1.87), encoded by arnB.
- 10-Formyltetrahydrofolate + Uridine 5''-diphospho-{beta}-4-deoxy-4-amino-L-arabinose -> H+ + 5,6,7,8-Tetrahydrofolate + Uridine 5''-diphospho-{beta}-4-deoxy-4-formamido-L-arabinose in the cytosol. UDP-L-Ara4N formyltransferase (EC 2.1.2.13), encoded by arnA.

Genes: lptA, lptB, lptC, lptF, lptG, rfaD, lpxT, msbA, waaL, wzyE, wzzE, wzxE, lpxL, lpxM, lpxP, waaB, waaG, waaO, waaJ, hldE, gmhB, waaP, waaY, waaC, waaF, waaQ, waaU, kdsB, kdsC, kdsA, arnT, pagP, lpxB, waaA, waaZ, wbbH, wzzB, wbbJ, rfbX, wbbI, wbbK, eptB, waaS, gmhA, lpxK, lpxD, acpP, lpxA, arnA, arnB, lpxC, arnE, arnF, arnD, arnC, lpxH